One subsystem of Helicobacter typhlonius ATCC BAA 367 (ModelSEED/AGORA2_models), a genome-scale metabolic model of Helicobacter typhlonius: 18 reactions and 22 genes.
The model file names no subsystems; reactions are grouped by the subsystem or pathway that their identifiers have in BiGG, VMH, KEGG or MetaCyc, so a group may be only a fragment of its pathway.

- L-aspartate + GTP + IMP → N6-(1,2-Dicarboxyethyl)-AMP + GDP + 2 H+ + phosphate in the cytoplasm. Adenylosuccinate Synthase (EC 6.3.4.4), encoded by BN2458_RS00995.
- N6-(1,2-Dicarboxyethyl)-AMP ⇌ AMP + Fumarate in the cytoplasm. adenylsuccinate lyase (EC 4.3.2.2), encoded by purB [BN2458_RS01745].
- (S)-2-[5-Amino-1-(5-phospho-D-ribosyl)imidazole-4-carboxamido]succinate ⇌ 5-Amino-1-(5-Phospho-D-ribosyl)imidazole-4-carboxamide + Fumarate in the cytoplasm. adenylosuccinate lyase (EC 4.3.2.2), encoded by purB [BN2458_RS01745].
- 10-Formyltetrahydrofolate + 5-Amino-1-(5-Phospho-D-ribosyl)imidazole-4-carboxamide ⇌ 5-Formamido-1-(5-phospho-D-ribosyl)imidazole-4-carboxamide + 5,6,7,8-Tetrahydrofolate in the cytoplasm. Phosphoribosylaminoimidazolecarboxamide Formyltransferase (EC 2.1.2.3), encoded by purH [BN2458_RS06895] and purH [BN2458_RS06895].
- H2O + IMP ⇌ 5-Formamido-1-(5-phospho-D-ribosyl)imidazole-4-carboxamide in the cytoplasm. IMP Cyclohydrolase (EC 2.1.2.3, 3.5.4.10), encoded by purH [BN2458_RS06895] and purH [BN2458_RS06895].
- L-aspartate + Carbamoyl phosphate → N-Carbamoyl-L-aspartate + H+ + phosphate in the cytoplasm. aspartate carbamoyltransferase (EC 2.1.3.2), encoded by BN2458_RS02735.
- (S)-dihydroorotate + H2O ⇌ N-Carbamoyl-L-aspartate + H+ in the cytoplasm. Dihydroorotase (EC 3.5.2.3), encoded by pyrC [BN2458_RS07285] or BN2458_RS05050.
- ATP + L-glutamine + H2O + UTP → ADP + CTP + L-glutamate + 2 H+ + phosphate in the cytoplasm. CTP Synthase (Glutamine) (EC 6.3.4.2), encoded by pyrG [BN2458_RS07205].
- (S)-dihydroorotate + Ubiquinone-8 → Orotate + Ubiquinol-8 in the cytoplasm. dihydoorotic acid dehydrogenase (quinone8) (EC 1.3.5.2), encoded by BN2458_RS03735.
- (S)-dihydroorotate + Menaquinone 8 → Menaquinol 8 + Orotate in the cytoplasm. dihydroorotic acid (menaquinone-8) (EC 1.3.5.2), encoded by BN2458_RS03735.
- dATP + GMP ⇌ dADP + GDP in the cytoplasm. guanylate kinase (GMPdATP) (EC 2.7.4.8), encoded by gmk [BN2458_RS08315].
- L-glutamine + H2O + 5-Phospho-alpha-D-ribose 1-diphosphate → L-glutamate + Diphosphate + 5-Phospho-beta-D-ribosylamine in the cytoplasm. Glutamine Phosphoribosyldiphosphate Amidotransferase (EC 2.4.2.14), encoded by purF [BN2458_RS06860].
- H2O + IMP + NAD+ → H+ + NADH + Xanthosine 5-phosphate in the cytoplasm. IMP Dehydrogenase (EC 1.1.1.205), encoded by guaB [BN2458_RS08505].
- H+ + Orotidine 5-phosphate → CO2 + UMP in the cytoplasm. Orotidine-5-Phosphate Decarboxylase (EC 4.1.1.23), encoded by pyrF [BN2458_RS05510].
- 5-amino-1-(5-phospho-D-ribosyl)imidazole-4-carboxylate + L-aspartate + ATP → (S)-2-[5-Amino-1-(5-phospho-D-ribosyl)imidazole-4-carboxamido]succinate + ADP + H+ + phosphate in the cytoplasm. phosphoribosylaminoimidazolesuccinocarboxamide synthase (EC 6.3.2.6), encoded by purC [BN2458_RS03705].
- ATP + N2-Formyl-N1-(5-phospho-D-ribosyl)glycinamide + L-glutamine + H2O → ADP + 2-(Formamido)-N1-(5-phospho-D-ribosyl)acetamidine + L-glutamate + H+ + phosphate in the cytoplasm. Phosphoribosylformylglycinamidine Synthase (EC 6.3.5.3), encoded by purL [BN2458_RS04535] and purS [BN2458_RS03710] and purQ [BN2458_RS03715].
- ATP + 2-(Formamido)-N1-(5-phospho-D-ribosyl)acetamidine → ADP + 5-amino-1-(5-phospho-D-ribosyl)imidazole + 2 H+ + phosphate in the cytoplasm. phosphoribosylaminoimidazole synthase (EC 6.3.3.1), encoded by purM [BN2458_RS00535].
- alpha-D-Ribose 5-phosphate + uracil ⇌ H2O + Pseudouridine 5-phosphate in the cytoplasm. yUMP synthetase (EC 4.2.1.70), encoded by (truB [BN2458_RS05845] and truA [BN2458_RS07220]) or (unknown gene and BN2458_RS08665 and unknown gene and (BN2458_RS01575 or BN2458_RS02005) and unknown genes.

Genes: purB, BN2458_RS00995, purH, BN2458_RS02735, pyrG, BN2458_RS03735, pyrC, BN2458_RS05050, gmk, purF, guaB, pyrF, purM, purC, purL, purS, purQ, truB, truA, BN2458_RS08665, BN2458_RS01575, BN2458_RS02005

Subsystem: Purine and Pyrimidine Biosynthesis